One subsystem of SRR9275558.asm1 (Gibbons-Lab/2021_microbiome_course_data), a genome-scale metabolic model of an organism or community that the file does not name: 18 reactions and 10 genes.
The model file names no subsystems; reactions are grouped by the subsystem or pathway that their identifiers have in BiGG, VMH, KEGG or MetaCyc, so a group may be only a fragment of its pathway.

- Acetyl-CoA + H2O + 2,3,4,5-Tetrahydrodipicolinate <-> N Acetyl L 2 amino 6 oxopimelate + CoA in the cytosol. Tetrahydrodipicolinate acetyltransferase (EC 2.3.1.-, 2.3.1.89), no gene assigned. Rhea 13085, 13086; KEGG R04364; MetaNetX MNXR95864.
- N Acetyl L 2 amino 6 oxopimelate + L-Glutamate -> N6 Acetyl LL 2 6 diaminopimelate + 2-Oxoglutarate in the cytosol. Acetyl L L diaminopimelate aminotransferase, encoded by k141_27_21. MetaNetX MNXR95903.
- N6 Acetyl LL 2 6 diaminopimelate + H2O <-> LL-2,6-Diaminoheptanedioate + Acetate in the cytosol. N6 acetyl LL 2 6 diaminoheptanedioate amidohydrolase, no gene assigned. MetaNetX MNXR95477.
- (R)-2,3-Dihydroxy-3-methylpentanoate -> R 2 Oxo 3 methylpentanoate + H2O in the cytosol. Dihydroxy acid dehydratase  2 3 dihydroxy 3 methylpentanoate, encoded by k141_38_25. MetaNetX MNXR97360.
- H2O + L-Isoleucine + NAD+ <-> R 2 Oxo 3 methylpentanoate + H+ + NADH + Ammonium in the cytosol. Isoleucine dehydrogenase (EC 1.4.1.20, 1.4.1.9), no gene assigned. MetaNetX MNXR100816.
- H2O + S 3 Hydroxyisobutyryl CoA C25H38N7O18P3S -> 3-Hydroxy-2-methylpropanoate + CoA + 2 H+ in the cytosol. 3 hydroxyisobutyryl CoA hydrolase (EC 3.1.2.4), no gene assigned. MetaNetX MNXR137943.
- L-Glutamine + 5-[(5-phospho-1-deoxyribulos-1-ylamino)methylideneamino]-1-(5-phosphoribosyl)imidazole-4-carboxamide -> 5-Amino-1-(5-Phospho-D-ribosyl)imidazole-4-carboxamide + D-erythro-1-(Imidazol-4-yl)glycerol 3-phosphate + L-Glutamate + H+ in the cytosol. Imidazole glycerol 3 phosphate synthase (EC 2.4.2.-, 4.1.3.-), encoded by k141_42_128 or (k141_42_128 and k141_4_9). Rhea 24793, 24794; KEGG R04558; MetaNetX MNXR100811.
- D-erythro-1-(Imidazol-4-yl)glycerol 3-phosphate -> H2O + 3-(Imidazol-4-yl)-2-oxopropyl phosphate in the cytosol. Imidazoleglycerol phosphate dehydratase (EC 4.2.1.19), encoded by k141_4_7. Rhea 11040, 11041; KEGG R03457; MetaNetX MNXR100813.
- N2-Acetyl-L-ornithine + L-Glutamate <-> N-Acetyl-L-glutamate + L Ornithine in the cytosol. Ornithine transacetylase (EC 2.3.1.35), encoded by k141_33_19. Rhea 15349, 15350; KEGG R02282; MetaNetX MNXR102221.
- Carbamoyl phosphate + L Ornithine <-> L-Citrulline + H+ + Phosphate in the cytosol. Ornithine carbamoyltransferase (EC 2.1.3.3), encoded by k141_33_22. Rhea 19513, 19514; KEGG R01398; MetaNetX MNXR102137.
- 4-Imidazolone-5-propanoate + H2O -> N-Formimidoyl-L-glutamate in the cytosol. Imidazolonepropionase (EC 3.5.2.7), no gene assigned. Rhea 23660, 23661; KEGG R02288; MetaNetX MNXR100896.
- L Methionine S oxide + Reduced thioredoxin -> H2O + L-Methionine + Oxidized thioredoxin in the cytosol. L methionine S oxide reductase  trdrd (EC 1.8.4.13, 1.8.4.14), encoded by k141_34_1. KEGG R02025; MetaNetX MNXR101484.
- Hydrogen peroxide + L-Methionine -> H2O + L methionine R oxide in the cytosol. L methionine R oxide  H2O2, encoded by k141_34_1. MetaNetX MNXR101486.
- L methionine R oxide + Reduced thioredoxin -> H2O + L-Methionine + Oxidized thioredoxin in the cytosol. L methionine R oxide reductase  trdrd, encoded by k141_34_1. MetaNetX MNXR101485.
- H2O + 1-(5-Phosphoribosyl)-AMP -> 1-(5-Phosphoribosyl)-5-[(5-phosphoribosylamino)methylideneamino]imidazole-4-carboxamide in the cytosol. Phosphoribosyl AMP cyclohydrolase (EC 3.5.4.19), encoded by k141_42_129. Rhea 20049, 20050; KEGG R04037; MetaNetX MNXR103154.
- L-Cysteate + H+ -> CO2 + Taurine in the cytosol. Sulfinoalanine decarboxylase (EC 4.1.1.15, 4.1.1.29), no gene assigned. Rhea 25221, 25222; KEGG R01682; MetaNetX MNXR101032.
- Methanethiol + O-Succinyl-L-homoserine -> H+ + L-Methionine + Succinate in the cytosol. O succinylhomoserine lyase  methanethiol (EC 4.2.99.9), encoded by k141_38_129. MetaNetX MNXR104383.
- L-Cysteine + H2O -> Hydrogen sulfide + Ammonium + Pyruvate in the cytosol. Tryptophanase  L cysteine (EC 4.4.1.1, 4.4.1.28, 4.4.1.8), encoded by k141_38_129. Rhea 24931, 24932; KEGG R00782; MetaNetX MNXR96994.

Subsystem: Amino acids and related molecules